One subsystem of Clostridium_innocuum_HFG2 (aitorres2/Analysis-of-Metabolic-Interactions-in-a-Synthetic-Consortium-Including-Butyrogenic-Gut-Microbes), a genome-scale metabolic model of [Clostridium] innocuum: 8 reactions and 2 genes.

1. ATP:D-glucose 6-phosphotransferase, EC 2.7.1.1, 2.7.1.2
   D-Glucose + ATP → H+ + ADP + D-glucose-6-phosphate  (cytosol)

2. alpha-D-Glucose 1-phosphate 1,6-phosphomutase, EC 5.4.2.2, 2.7.5.1
   Glucose-1-phosphate ⇌ D-glucose-6-phosphate  (cytosol)
   Genes: contig_59_44073_42568

3. D-Ribose 1,5-phosphomutase, EC 5.4.2.7, 2.7.5.6
   Ribose 1-phosphate ⇌ ribose-5-phosphate  (cytosol)
   Genes: contig_30_46077_47261 or contig_59_44073_42568

4. ATP:beta-D-glucose 6-phosphotransferase, EC 2.7.1.1, 2.7.1.2
   beta-D-Glucose + ATP → H+ + ADP + beta-D-Glucose 6-phosphate  (cytosol)

5. alpha-D-glucose 1,6-phosphomutase, EC 5.4.2.2, 2.7.5.1
   Glucose-1-phosphate ⇌ beta-D-Glucose 6-phosphate  (cytosol)
   Genes: contig_59_44073_42568

6. alpha-D-Hexose 1-phosphate 1,6-phosphomutase, EC 5.4.2.2, 2.7.5.1
   alpha-D-Hexose 1-phosphate ⇌ alpha-D-Hexose 6-phosphate  (cytosol)
   Genes: contig_59_44073_42568

7. D-Ribose 1,5-phosphomutase, EC 5.4.2.7, 2.7.5.6
   Ribose 1-phosphate ⇌ alpha-D-Ribose 5-phosphate  (cytosol)
   Genes: contig_30_46077_47261 or contig_59_44073_42568

8. ATP:alpha-D-glucose 6-phosphotransferase, EC 2.7.1.1, 2.7.1.2
   ATP + ALPHA-D-GLUCOSE → H+ + ADP + 6-O-phosphonato-alpha-D-glucopyranose  (cytosol)

Subsystem: GDP-glucose biosynthesis